One subsystem of GCA_014931415.1 (dienerlab/2026_strain_course), a genome-scale metabolic model of an organism or community that the file does not name: 19 reactions and 11 genes.

1. L-Leucine:2-oxoglutarate aminotransferase, EC 2.6.1.42
   2-Oxoglutarate + L-Leucine <=> L-Glutamate + 4MOP  (cytosol)
   Genes: CP063121_1_1426 or CP063121_1_1680

2. L-Valine:2-oxoglutarate aminotransferase, EC 2.6.1.42
   2-Oxoglutarate + L-Valine <=> L-Glutamate + 3-Methyl-2-oxobutanoate  (cytosol)
   Genes: CP063121_1_1426 or CP063121_1_1680

3. L-Isoleucine:2-oxoglutarate aminotransferase, EC 2.6.1.42
   2-Oxoglutarate + L-Isoleucine <=> L-Glutamate + 3MOP  (cytosol)
   Genes: CP063121_1_1426 or CP063121_1_1680

4. 2,3-Dihydroxy-3-methylbutanoate hydro-lyase, EC 4.2.1.9
   2,3-Dihydroxy-isovalerate => H2O + 3-Methyl-2-oxobutanoate  (cytosol)
   Genes: CP063121_1_530

5. (R)-2,3-Dihydroxy-3-methylbutanoate hydro-lyase, EC 4.2.1.9
   (2R)-2,3-dihydroxy-3-methylbutanoate => H2O + 3-Methyl-2-oxobutanoate  (cytosol)
   Genes: CP063121_1_530

6. pyruvate:pyruvate acetaldehydetransferase (decarboxylating), EC 2.2.1.6
   H+ + 2 Pyruvate => CO2 + ALCTT  (cytosol)
   Genes: CP063121_1_1612 and (CP063121_1_1613 or CP063121_1_533)

7. 2-Acetolactate pyruvate-lyase (carboxylating), EC 2.2.1.6
   ALCTT + TPP <=> Pyruvate + 2-Hydroxyethyl-ThPP  (cytosol)
   Genes: CP063121_1_1612 and (CP063121_1_1613 or CP063121_1_533)

8. pyruvate:thiamin diphosphate acetaldehydetransferase (decarboxylating), EC 2.2.1.6
   H+ + Pyruvate + TPP => CO2 + 2-Hydroxyethyl-ThPP  (cytosol)
   Genes: CP063121_1_1612 and (CP063121_1_1613 or CP063121_1_533)

9. (S)-2-Aceto-2-hydroxybutanoate pyruvate-lyase (carboxylating), EC 2.2.1.6
   2-Hydroxyethyl-ThPP + 2-Oxobutyrate <=> TPP + 2-Aceto-2-hydroxybutanoate  (cytosol)
   Genes: CP063121_1_1612 and (CP063121_1_1613 or CP063121_1_533)

10. (S)-2-Acetolactate pyruvate-lyase (carboxylating), EC 2.2.1.6
   TPP + (2S)-2-hydroxy-2-methyl-3-oxobutanoate <=> Pyruvate + 2-Hydroxyethyl-ThPP  (cytosol)
   Genes: CP063121_1_1612 and (CP063121_1_1613 or CP063121_1_533)

11. rxn05109, EC 2.3.3.21
   H2O + Pyruvate + Acetyl-CoA => H+ + CoA + D-Citramalate  (cytosol)
   Genes: CP063121_1_866

12. (R)-2-Methylmalate hydro-lyase, EC 4.2.1.35
   D-Citramalate <=> H2O + Citraconate  (cytosol)
   Genes: CP063121_1_862 and CP063121_1_863

13. rxn02751
   H2O + Citraconate <=> D-erythro-3-Methylmalate  (cytosol)
   Genes: CP063121_1_862 and CP063121_1_863

14. (2R,3S)-3-methylmalate:NAD+ oxidoreductase, EC 1.1.1.85
   NAD + D-erythro-3-Methylmalate => CO2 + NADH + 2-Oxobutyrate  (cytosol)
   Genes: CP063121_1_865

15. pyruvate:2-oxobutanoate acetaldehydetransferase (decarboxylating), EC 2.2.1.6
   H+ + Pyruvate + 2-Oxobutyrate => CO2 + 2-Aceto-2-hydroxybutanoate  (cytosol)
   Genes: CP063121_1_1612 and (CP063121_1_1613 or CP063121_1_533)

16. ketol-acid reductoisomerase (2-Acetolactate), EC 1.1.1.86
   H+ + NADPH + 2-Aceto-2-hydroxybutanoate <=> NADP + 2,3-Dihydroxy-3-methylvalerate  (cytosol)
   Genes: CP063121_1_607

17. (R)-2,3-Dihydroxy-3-methylpentanoate hydro-lyase, EC 4.2.1.9
   2,3-Dihydroxy-3-methylvalerate => H2O + 3MOP  (cytosol)
   Genes: CP063121_1_530

18. dihydroxy-acid dehydratase (2,3-dihydroxy-3-methylpentanoate), EC 4.2.1.9
   2,3-Dihydroxy-3-methylvalerate => H2O + (R)-2-Oxo-3-methylpentanoate  (cytosol)
   Genes: CP063121_1_530

19. pyruvate:pyruvate acetaldehydetransferase (decarboxylating), EC 2.2.1.6
   H+ + 2 Pyruvate => CO2 + (2S)-2-hydroxy-2-methyl-3-oxobutanoate  (cytosol)
   Genes: CP063121_1_1612 and (CP063121_1_1613 or CP063121_1_533)

Genes: CP063121_1_1612, CP063121_1_1613, CP063121_1_533, CP063121_1_865, CP063121_1_1426, CP063121_1_1680, CP063121_1_530, CP063121_1_862, CP063121_1_863, CP063121_1_866, CP063121_1_607

Subsystem: L-isoleucine biosynthesis II